A KEGG organism pathway
Organism: Xanthomonas citri subsp. citri Aw12879 (Prokaryotes > Bacteria > other Gammaproteobacteria > Xanthomonas)
The steps and any description are KEGG's general ones. This genome's genes are matched to them by orthology.

[Reactions]
* D-Glucose 1-phosphate => dTDP-glucose. dTTP + D-Glucose 1-phosphate <=> Diphosphate + dTDP-glucose (R02328, EC 2.7.7.24). Catalysed by glucose-1-phosphate thymidylyltransferase: rfbA (XCAW_04284).
* dTDP-glucose => dTDP-4-oxo-6-deoxy-D-glucose. dTDP-glucose <=> dTDP-4-oxo-6-deoxy-D-glucose + H2O (R06513, EC 4.2.1.46). Catalysed by dTDP-glucose 4,6-dehydratase: rfbB (XCAW_04285).

This pathway is Acarbose and validamycin biosynthesis - Xanthomonas citri subsp. citri Aw12879.
KEGG pathway xci00525
Class: Metabolism > Biosynthesis of other secondary metabolites
